One subsystem of Path2Models BMID000000141032, a genome-scale metabolic model of Ralstonia solanacearum (strain GMI1000): 7 reactions and 12 genes.
The model assigns no subsystems; reactions are grouped by the KEGG pathway of their KEGG reaction, so a group may be only a fragment of its pathway. Arrows are two-way because the pipeline did not curate directions.

reaction | equation | compartment | EC | gene rule | PMID
5,10-Methylenetetrahydrofolate:glycine hydroxymethyltransferase | (6R)-5,10-methylenetetrahydrofolate + H2O + glycine <=> L-serine + (6S)-5,6,7,8-tetrahydrofolate | intracellular | 2.1.2.1 | RSc0729 or RSp0055 or RSc3293 or MetaCyc_GCVU_3558_MONOMER or MetaCyc_GCVU_733_MONOMER | -
alpha-Aminopropiononitrile aminohydrolase | H(+) + 2 H2O + alpha-aminopropionitrile <=> NH4(+) + alanine | intracellular | 3.5.5.1 | RSc2658 | -
L-Asparagine amidohydrolase | NH4(+) + L-aspartate(1-) <=> L-asparagine zwitterion + H2O | intracellular | 3.5.1.1, 3.5.1.38, 3.5.5.4 | RSc1306 or MetaCyc_GCVU_1328_MONOMER or MetaCyc_GCVU_1400_MONOMER | -
L-aspartate:ammonia ligase (AMP-forming) | H(+) + diphosphate(3-) + AMP + L-asparagine zwitterion <=> NH4(+) + ATP + L-aspartate(1-) | intracellular | 6.3.1.1, 6.3.5.4 | RSc1306 | -
gamma-Amino-gamma-cyanobutanoate aminohydrolase | 2 H2O + gamma-Amino-gamma-cyanobutanoate <=> NH4(+) + glutamate(1-) | intracellular | 3.5.5.1 | RSc2658 | -
(5-Glutamyl)-peptide:amino-acid 5-glutamyltransferase | H2O + gamma-Glutamyl-beta-cyanoalanine <=> H(+) + 3-cyano-L-alaninate + L-glutamate | intracellular | 2.3.2.2 | RSc2501 or RSc2921 or RSp0274 | -
gamma-Glutamyl-beta-aminopropiononitrile amidohydrolase | H2O + gamma-glutamyl-beta-aminopropiononitrile <=> β-aminopropionitrile + L-glutamate | intracellular | 2.3.2.2 | RSc2501 or RSc2921 or RSp0274 | -

Genes: RSc1306, MetaCyc_GCVU_1328_MONOMER, MetaCyc_GCVU_1400_MONOMER, RSc0729, RSp0055, RSc3293, MetaCyc_GCVU_3558_MONOMER, MetaCyc_GCVU_733_MONOMER, RSc2658, RSc2501, RSc2921, RSp0274

Subsystem: Cyanoamino acid metabolism